One subsystem of EMBL GEMs Bacteroides plebeius DSM 17135, a genome-scale metabolic model of Bacteroides plebeius DSM 17135: 12 reactions and 12 genes.
The model file names no subsystems; reactions are grouped by the subsystem or pathway that their identifiers have in BiGG, VMH, KEGG or MetaCyc, so a group may be only a fragment of its pathway.

1. Aspartate kinase, EC 2.7.2.4
   L-Aspartate + ATP ⇌ 4-Phospho-L-aspartate + ADP  (cytosol)
   Genes: BACPLE_RS10895 or thrA

2. Aspartate-semialdehyde dehydrogenase, EC 1.2.1.11
   L-Aspartate 4-semialdehyde + NADP+ + Phosphate ⇌ 4-Phospho-L-aspartate + H+ + NADPH  (cytosol)
   Genes: BACPLE_RS05585

3. L-allo-threonine dehydrogenase, EC 1.1.1.381
   L-Allo-threonine + NADP+ ⇌ L-2-Amino-3-oxobutanoate + H+ + NADPH  (cytosol)
   Genes: BACPLE_RS12095 or BACPLE_RS13755

4. Homoserine dehydrogenase (NADPH), EC 1.1.1.3
   L-Homoserine + NADP+ ⇌ L-Aspartate 4-semialdehyde + H+ + NADPH  (cytosol)
   Genes: thrA

5. Dihydrodipicolinate synthase
   L-Aspartate 4-semialdehyde + Pyruvate → 2,3-Dihydrodipicolinate + H+ + 2 H2O  (cytosol)
   Genes: dapA

6. Dihydrodipicolinate reductase (NADPH), EC 1.3.1.26
   2,3-Dihydrodipicolinate + H+ + NADPH → NADP+ + 2,3,4,5-Tetrahydrodipicolinate  (cytosol)
   Genes: dapB

7. Tetrahydrodipicolinate succinylase, EC 2.3.1.117
   H2O + Succinyl-CoA + 2,3,4,5-Tetrahydrodipicolinate → CoA + N-Succinyl-2-L-amino-6-oxoheptanedioate  (cytosol)

8. Succinyldiaminopimelate transaminase, EC 2.6.1.17
   2-Oxoglutarate + N-Succinyl-LL-2,6-diaminoheptanedioate ⇌ L-Glutamate + N-Succinyl-2-L-amino-6-oxoheptanedioate  (cytosol)
   Genes: BACPLE_RS13125

9. Succinyl-diaminopimelate desuccinylase, EC 3.5.1.18
   H2O + N-Succinyl-LL-2,6-diaminoheptanedioate → LL-2,6-Diaminoheptanedioate + Succinate  (cytosol)
   Genes: BACPLE_RS06250

10. Diaminopimelate epimerase, EC 5.1.1.7
   LL-2,6-Diaminoheptanedioate ⇌ Meso-2,6-Diaminoheptanedioate  (cytosol)
   Genes: dapF

11. Diaminopimelate decarboxylase, EC 4.1.1.20
   Meso-2,6-Diaminoheptanedioate + H+ → CO2 + L-Lysine  (cytosol)
   Genes: lysA

12. Threonine synthase, EC 4.2.3.1
   H2O + O-Phospho-L-homoserine → Phosphate + L-Threonine  (cytosol)
   Genes: thrC

Subsystem: Threonine and Lysine Metabolism